Nitrotoluene degradation in an organism or community that the file does not name
Subsystem of capricolum_protein (tomstoten/bionetwork_project), a genome-scale metabolic model of an organism or community that the file does not name. It holds 3 reactions and 1 gene.
The model file names no subsystems; reactions are grouped by the subsystem or pathway that their identifiers have in BiGG, VMH, KEGG or MetaCyc, so a group may be only a fragment of its pathway.
The model names genes by KEGG entries, such as ttz:FHG85_10700. These are probably homologs, not this organism's own genes.

- Trinitrotoluene + 2 NADPH + 2 H+ <-> 4-Hydroxylamino-2,6-dinitrotoluene + H2O + 2 NADP in the cytosol. rxn07804 (EC 1.-.-.-), encoded by ttz:FHG85_10700.
- 2 NADH + 2 H+ + Trinitrotoluene <-> H2O + 2 NAD + 4-Hydroxylamino-2,6-dinitrotoluene in the cytosol. rxn07807 (EC 1.-.-.-), encoded by ttz:FHG85_10700.
- 2 NADH + 2 H+ + Trinitrotoluene <-> 2-Hydroxylamino-4,6-dinitrotoluene + H2O + 2 NAD in the cytosol. rxn07832 (EC 1.-.-.-), encoded by ttz:FHG85_10700.